One subsystem of AGORA2 Clostridium sp M62 1, a genome-scale metabolic model of Clostridium sp M62 1, version 2.01: 8 reactions and 18 genes.

- D-Erythrose 4-phosphate + Water + Nicotinamide adenine dinucleotide <-> 4-Phospho-D-erythronate + 2 proton + Nicotinamide adenine dinucleotide - reduced in the cytosol. Erythrose 4-phosphate dehydrogenase (EC 1.2.1.72), encoded by 411486.3.1231.peg. MetaNetX MNXR1822.
- 4-Phospho-D-erythronate + Nicotinamide adenine dinucleotide <-> proton + Nicotinamide adenine dinucleotide - reduced + 2-Oxo-3-hydroxy-4-phosphobutanoate in the cytosol. Erythronate 4-phosphate (4per) dehydrogenase (EC 1.1.1.290), encoded by 411486.3.1059_4.peg or 411486.3.1149_4.peg or 411486.3.1150_4.peg or 411486.3.1151_4.peg or 411486.3.1704_4.peg or 411486.3.1712_4.peg or 411486.3.2991_4.peg or 411486.3.3093_4.peg or 411486.3.3451_4.peg or 411486.3.921_4.peg. MetaNetX MNXR4160.
- L-glutamate + 2-Oxo-3-hydroxy-4-phosphobutanoate <-> 2-Oxoglutarate + O-Phospho-4-hydroxy-L-threonine in the cytosol. O-Phospho-4-hydroxy-L-threonine:2-oxoglutarate aminotransferase (EC 2.6.1.52), encoded by 411486.3.922.peg. MetaNetX MNXR32039.
- Water + O-Phospho-4-hydroxy-L-threonine -> 4-Hydroxy-L-threonine + hydrogenphosphate in the cytosol. 4-Hydroxy-L-threonine synthase (EC 4.2.3.1), encoded by 411486.3.peg.3387. MetaNetX MNXR239.
- Nicotinamide adenine dinucleotide + O-Phospho-4-hydroxy-L-threonine <-> 2-Amino-3-oxo-4-phosphonooxybutyrate + proton + Nicotinamide adenine dinucleotide - reduced in the cytosol. NAD-dependent threonine 4-phosphate dehydrogenase (EC 1.1.1.262), encoded by 411486.3.3407_7.peg. MetaNetX MNXR85368.
- ATP + Pyridoxamine -> ADP + proton + Pyridoxamine 5-phosphate in the cytosol. Pyridoxamine Kinase (EC 2.7.1.35), encoded by 411486.3.peg.136 or 411486.3.peg.2415. Rhea 25107; KEGG R02493; MetaNetX MNXR103357.
- ATP + Pyridoxal -> ADP + proton + Pyridoxal 5-phosphate in the cytosol. Pyridoxal Kinase (EC 2.7.1.35), encoded by 411486.3.136_11.peg or 411486.3.2415_11.peg. Rhea 10227; KEGG R00174; MetaNetX MNXR103361.
- ATP + Pyridoxine -> ADP + proton + Pyridoxine 5-phosphate in the cytosol. Pyridoxine Kinase (EC 2.7.1.35), encoded by 411486.3.peg.136 or 411486.3.peg.2415. Rhea 25111; KEGG R01909; MetaNetX MNXR103362.

Subsystem: Vitamin B6 metabolism